One subsystem of Lactobacillus panis DSM 6035 (Tjmoutinho/Lactobacillus), a genome-scale metabolic model of Limosilactobacillus panis DSM 6035: 5 reactions and 7 genes.
The model file names no subsystems; reactions are grouped by the subsystem or pathway that their identifiers have in BiGG, VMH, KEGG or MetaCyc, so a group may be only a fragment of its pathway.

1. L-cysteinylglycine dipeptidase, EC 3.4.11.1, 3.4.11.2, 3.4.11.23
   H2O + Cys-Gly ⇌ Glycine + L-Cysteine  (cytosol)
   Genes: 1423782_._3_._peg_._1519 or 1423782_._3_._peg_._2009

2. gamma-L-Glutamyl-L-cysteine:glycine ligase (ADP-forming), EC 6.3.2.3
   ATP + Glycine + gamma-Glutamylcysteine → ADP + Phosphate + GSH + H+  (cytosol)
   Genes: 1423782_._3_._peg_._1685 or 1423782_._3_._peg_._656

3. Thiosulfate:thiol sulfurtransferase, EC 2.8.1.3
   2 GSH + H2S2O3 ⇌ H+ + Sulfite + Oxidized glutathione + H2S  (cytosol)
   Genes: 1423782_._3_._peg_._1122

4. glutathione:NADP+ oxidoreductase, EC 1.6.4.2, 1.8.1.7
   NADPH + H+ + Oxidized glutathione → NADP + 2 GSH  (cytosol)

5. L-Glutamate:L-cysteine gamma-ligase (ADP-forming), EC 6.3.2.2
   ATP + L-Glutamate + L-Cysteine → ADP + Phosphate + H+ + gamma-Glutamylcysteine  (cytosol)
   Genes: (1423782_._3_._peg_._663 or 1423782_._3_._peg_._664) or (1423782_._3_._peg_._1685 or 1423782_._3_._peg_._656)

Genes: 1423782_._3_._peg_._1685, 1423782_._3_._peg_._656, 1423782_._3_._peg_._663, 1423782_._3_._peg_._664, 1423782_._3_._peg_._1519, 1423782_._3_._peg_._2009, 1423782_._3_._peg_._1122

Subsystem: Glutathione metabolism